AGORA2 Salmonella enterica subsp enterica serovar Enteritidis str 648905 5 18: Xenobiotics metabolism
Organism: Salmonella enterica subsp enterica serovar Enteritidis str 648905 5 18
44 reactions and 40 genes.

1. alcophosphamide:NAD+ oxidoreductase (APOR)
   Aldophosphamide + H+ + NADH <-> Alcophosphamide + NAD+  (cytosol)
   Genes: WP_000864924.1 or WP_000152558.1 or WP_000645184.1 or SEEE5518_RS34585 or SEEE5518_RS33580 or SEEE5518_RS37840

2. 2-carboxybenzaldehyde dehydrogenase (CBZALDDH)
   H2O + NAD+ + o-Formylbenzoic acid <-> 2 H+ + NADH + Phthalate  (cytosol)
   Genes: SEEE5518_RS44535 or WP_000799940.1 or WP_001289141.1

3. 2-Hydroxy-6-oxo-6-(2-carboxyphenyl)-hexa-2,4-dienoate hydrolase (HOHDNTH)
   2-Hydroxy-6-oxo-6-(2-carboxyphenyl)-hexa-2,4-dienoate + H2O <-> H+ + 2-Oxopent-4-enoate + Phthalate  (cytosol)
   Genes: SEEE5518_RS28920

4. 2-Hydroxy-6-oxo-(2-aminophenyl)-hexa-2,4-dienoate benzoylhydrolase (HOAPHDBH)
   2-Hydroxy-6-oxo-(2-aminophenyl)-hexa-2,4-dienoate + H2O <-> anthranilate + H+ + 2-Oxopent-4-enoate  (cytosol)
   Genes: SEEE5518_RS28920

5. 2-Hydroxy-6-oxo-octa-2,4-dienoate acylhydrolase (HOODAH)
   2-Hydroxy-6-oxo-octa-2,4-dienoate + H2O <-> H+ + 2-Oxopent-4-enoate + Propionate  (cytosol)
   Genes: SEEE5518_RS28920

6. Cyclohexylamine:oxygen oxidoreductase (deaminating) (CHAOR)
   Cyclohexylamine + H2O + O2 -> Cyclohexanone + Hydrogen peroxide + Ammonium  (cytosol)
   Genes: WP_000989184.1 or SEEE5518_RS25215

7. cyclohexane-1,2-dione acylhydrolase (decyclizing) (CHDAH)
   6-Oxohexanoate + H+ <-> Cyclohexan-1,2-dione + H2O  (cytosol)
   Genes: SEEE5518_RS28195

8. Cyanohydrin benzaldehyde-lyase (CHNZALDL)
   Cyanohydrin <-> hydrogen cyanide + Ketone  (cytosol)
   Genes: WP_001186140.1

9. cis-2-Chloro-4-carboxymethylenebut-2-en-1,4-olide cis-trans-isomerase (CLCMBCT)
   cis-2-Chlorodienelactone <-> trans-2-Chlorodienelactone  (cytosol)
   Genes: SEEE5518_RS28200

10. cis-3-Chloro-2-propene-1-ol:NAD+ oxidoreductase (CLPOR)
   cis-3-Chloro-2-propene-1-ol + NAD+ <-> cis-3-Chloroallyl aldehyde + H+ + NADH  (cytosol)
   Genes: WP_000864924.1 or WP_000152558.1 or SEEE5518_RS37840 or WP_000645184.1 or SEEE5518_RS33580 or SEEE5518_RS34585

11. Cephalosporin-C acetylhdrolase (CSPRNAH)
   Cephalosporin C + H2O <-> Acetate + Deacetylcephalosporin C + H+  (cytosol)
   Genes: WP_000213959.1

12. 2,2-Dialkylglycine carboxylyase(amino-transferring) (DAGCL)
   2,2-Dialkylglycine + 2 H+ + Pyruvate <-> L-alanine + CO2 + Dialkyl ketone  (cytosol)
   Genes: WP_000780208.1

13. Malonyl-CoA:3,4-dichloroaniline N-malonyltransferase (DCAMT)
   3,4-Dichloroaniline + Malonyl-CoA <-> N-(3,4-Dichlorophenyl)-malonamate + CoA  (cytosol)
   Genes: WP_000200329.1 or SEEE5518_RS33650

14. Dichloromethane chloride-lyase (chloride-hydrolysing) (DCMTHCL)
   Dichloromethane + H2O <-> 2 Hydrochloric Acid + formaldehyde  (cytosol)
   Genes: WP_000281718.1 or SEEE5518_RS37505 or SEEE5518_RS34700

15. formaldehyde:NAD+ oxidoreductase (mycothiol-formylating) (FALDOR)
   formaldehyde + Mycothiol + NAD+ <-> H+ + NADH + S-Formylmycothiol  (cytosol)
   Genes: WP_001289141.1 or WP_000799940.1 or SEEE5518_RS44535

16. 5,6-dihydro-5-fluorouracil amidohydrolase (DHFUAH)
   5,6-Dihydro-5-fluorouracil + H2O <-> alpha-Fluoro-beta-ureidopropionic acid + H+  (cytosol)
   Genes: SEEE5518_RS26745

17. 5-deoxy-5-fluorocytidine aminohydrolase (DOFCAH)
   5-Deoxy-5-fluorocytidine + H2O + H+ <-> 5-Deoxy-5-fluorouridine + Ammonium  (cytosol)
   Genes: SEEE5518_RS41635

18. N-Formimino-L-aspartate iminohydrolase (FASPIH)
   H2O + N-Formimino-L-aspartate <-> N-Formyl-L-aspartate + Ammonium  (cytosol)
   Genes: SEEE5518_RS41560

19. ATP:5-fluorodeoxyuridine 5-phosphotransferase (FDOUPT)
   5-Fluorodeoxyuridine + ATP <-> 5-Fluorodeoxyuridine monophosphate + ADP  (cytosol)
   Genes: WP_001173663.1

20. ATP:5-fluorouridine 5-phosphotransferase (FUDNPT)
   5-Fluorouridine + ATP <-> 5-Fluorouridine monophosphate + ADP  (cytosol)
   Genes: SEEE5518_RS35825 or WP_000806786.1

21. 5-fluorouridine monophosphate:diphosphate phospho-alpha-D-ribosyl-transferase (FUMNPRT)
   5-Fluorouracil + H+ + 5-Phospho-alpha-D-ribose 1-diphosphate <-> 5-Fluorouridine monophosphate + Diphosphate  (cytosol)
   Genes: SEEE5518_RS27350 or WP_000334205.1

22. ATP:guanidinoethyyl-methyl-phosphate phosphotransferase (GEMPPT)
   ATP + Guanidinoethyl methyl phosphate <-> ADP + H+ + N-Phosphoguanidinoethyl methyl phosphate  (cytosol)
   Genes: SEEE5518_RS26620 or WP_000529555.1

23. Trichloroethanol:NAD+ Oxidoreductase (HMR_7038), EC 1.1.1.1
   Chloral Hydrate + H+ + NADH -> Trichloroethanol + H2O + NAD+  (cytosol)
   Genes: WP_000152558.1 or WP_000864924.1 or SEEE5518_RS33580 or SEEE5518_RS34585 or WP_000645184.1 or SEEE5518_RS37840
   KEGG R07105

24. 4-Hydroxymethylsalicylaldehyde: NAD+ Oxidoreductase (HMSALDOR)
   2-Hydroxy-4-hydroxymethyl-benzaldehyde + H2O + NAD+ <-> 4-Hydroxymethylsalicylate + 2 H+ + NADH  (cytosol)
   Genes: WP_001289141.1 or WP_000799940.1 or SEEE5518_RS44535

25. 1-Hydroxy-2-naphthaldehyde: NAD+ Oxidoreductase (HNALDOR)
   1-Hydroxy-2-naphthaldehyde + H2O + NAD+ <-> 1-Hydroxy-2-naphthoate + 2 H+ + NADH  (cytosol)
   Genes: SEEE5518_RS44535 or WP_001289141.1 or WP_000799940.1

26. 2-hydroxy-6-oxocyclohexane-1-carbonyl-CoA hydrolase (decyclizing) (HOCHCCOAH)
   6-Oxo-2-hydroxycyclohexane-1-carboxyl-CoA + H2O <-> 3-Hydroxypimelyl-CoA + H+  (cytosol)
   Genes: SEEE5518_RS28115 or WP_000425484.1

27. 6-oxocyclohex-1-ene-1-carbonyl-CoA hydrolase (decyclizing) (OCHCCOAH)
   6-Ketoxycyclohex-1-ene-1-carboxyl-CoA + 2 H2O <-> 3-Hydroxypimelyl-CoA + H+  (cytosol)
   Genes: SEEE5518_RS28920

28. 4-hydroxy-5-phenyltetrahydro-1,3-oxazin-2-one:NAD+ oxidoreductase (HPTHOOR)
   4-Hydroxy-5-phenyltetrahydro-1,3-oxazin-2-one + NAD+ <-> 5-Phenyl-1,3-oxazinane-2,4-dione + H+ + NADH  (cytosol)
   Genes: SEEE5518_RS37840 or SEEE5518_RS34585 or SEEE5518_RS33580 or WP_000645184.1 or WP_000152558.1 or WP_000864924.1

29. 3-Isopropylbut-3-enoyl-CoA thioesterase (IPBET)
   3-Isopropylbut-3-enoyl-CoA + H2O <-> 3-Isopropylbut-3-enoic acid + CoA + 2 H+  (cytosol)
   Genes: WP_000425484.1 or SEEE5518_RS28115

30. 4-Isopropenyl-2-oxy-cyclohexanecarboxyl-CoA Hydrolase (IPOCHCCOAH)
   4-Isopropenyl-2-ketocyclohexane-1-carboxyl-CoA + H2O <-> 3-Isopropenylpimelyl-CoA + H+  (cytosol)
   Genes: SEEE5518_RS28920

31. 2-Ketocyclohexane-1-carboxyl-CoA Hydrolase (KCHCCOAH)
   2-Oxocyclohexane-1-carbonyl-CoA + H2O <-> 2 H+ + Pimeloyl-CoA  (cytosol)
   Genes: SEEE5518_RS28115 or WP_000425484.1

32. ATP:5-methyldeoxycytidine-5-phosphate phosphotransferase (MDOCPPT)
   ATP + Deoxy-5-methylcytidylate <-> 5-Methyldeoxycytidine diphosphate + ADP  (cytosol)
   Genes: WP_000224567.1

33. 3-Methylsalicylaldehyde: NAD+ Oxidoreductase (MSALDOR)
   H2O + 2-Hydroxy-3-methylbenzaldehyde + NAD+ <-> 3-Methylsalicylate + 2 H+ + NADH  (cytosol)
   Genes: SEEE5518_RS44535 or WP_001289141.1 or WP_000799940.1

34. 1-Naphthaldehyde: NAD+ Oxidoreductase (NPTHALDOR)
   1-Naphthaldehyde + H2O + NAD+ <-> alpha-Naphthoic acid + 2 H+ + NADH  (cytosol)
   Genes: SEEE5518_RS44535 or WP_000799940.1 or WP_001289141.1

35. 2-Naphthaldehyde: NAD+ Oxidoreductase (NPTHLTOR)
   2-Naphthaldehyde + H2O + NAD+ <-> beta-Naphthoic acid + 2 H+ + NADH  (cytosol)
   Genes: SEEE5518_RS44535 or WP_000799940.1 or WP_001289141.1

36. 6-Oxo-2-hydroxy-7-(4-chlorophenyl)-3,8,8-trichloroocta-2E,4E,7E-trienoate hydrolase (OHTCOTH)
   6-Oxo-2-hydroxy-7-(4-chlorophenyl)-3,8,8-trichloroocta-2E,4E,7E- trienoate + H2O <-> 2-(4-Chlorophenyl)-3,3-dichloropropenoate + H+ + 2-Hydroxy-3-chloropenta-2,4-dienoate  (cytosol)
   Genes: SEEE5518_RS28920

37. Penicillin hydrolase (PCNH)
   H2O + Penicillin <-> H+ + Penicilloic acid  (cytosol)
   Genes: SEEE5518_RS26745

38. Penicillin G Hydrolase (PNCLNH)
   H2O + Penicillin G -> Benzylpenicilloic acid + H+  (cytosol)
   Genes: SEEE5518_RS26745

39. Paraoxon Hydrolase (POXNH)
   H2O + Paraoxon <-> 4-nitrophenolate + Diethylphosphoric acid + H+  (cytosol)
   Genes: SEEE5518_RS41105 or WP_001675137.1

40. Parathion Hydrolase (PTHNH)
   H2O + Parathion <-> 4-nitrophenolate + Diethylthiophosphoric acid + H+  (cytosol)
   Genes: SEEE5518_RS41105 or WP_001675137.1

41. 2-phenyl-1,3-propanediol monocarbamate:NAD+ oxidoreductase (PPDMCOR)
   2-Phenyl-1,3-propanediol monocarbamate + NAD+ <-> 3-Carbamoyl-2-phenylpropionaldehyde + H+ + NADH  (cytosol)
   Genes: SEEE5518_RS33580 or SEEE5518_RS34585 or WP_000645184.1 or SEEE5518_RS37840 or WP_000864924.1 or WP_000152558.1

42. trans-3-Chloro-2-propene-1-ol:NAD+ oxidoreductase (TCLPOR)
   NAD+ + trans-3-Chloro-2-propene-1-ol <-> H+ + NADH + trans-3-Chloroallyl aldehyde  (cytosol)
   Genes: SEEE5518_RS37840 or SEEE5518_RS33580 or SEEE5518_RS34585 or WP_000645184.1 or WP_000864924.1 or WP_000152558.1

43. 6-thioinosine 5-monophosphate:NAD+ oxidoreductase (TIMNPOR)
   6-Thioinosine 5-monophosphate + H2O + NAD+ <-> 6-Thioxanthine 5-monophosphate + H+ + NADH  (cytosol)
   Genes: WP_000944174.1

44. ATP:viomycin O-phosphotransferase (VMCNPT)
   ATP + Viomycin <-> ADP + H+ + O-Phosphoviomycin  (cytosol)
   Genes: SEEE5518_RS38940 or WP_000002900.1

Genes: WP_000864924.1, WP_000152558.1, WP_000645184.1, SEEE5518_RS34585, SEEE5518_RS33580, SEEE5518_RS37840, SEEE5518_RS44535, WP_000799940.1, WP_001289141.1, WP_000989184.1, SEEE5518_RS25215, SEEE5518_RS28195, WP_001186140.1, SEEE5518_RS28200, WP_000213959.1, WP_000780208.1, WP_000200329.1, SEEE5518_RS33650, WP_000281718.1, SEEE5518_RS37505, SEEE5518_RS34700, SEEE5518_RS26745, SEEE5518_RS41635, SEEE5518_RS41560, WP_001173663.1, SEEE5518_RS35825, WP_000806786.1, SEEE5518_RS27350, WP_000334205.1, SEEE5518_RS26620, WP_000529555.1, SEEE5518_RS28920, SEEE5518_RS28115, WP_000425484.1, WP_000224567.1, SEEE5518_RS41105, WP_001675137.1, WP_000944174.1, SEEE5518_RS38940, WP_000002900.1